Glycerophospholipid metabolism in Olsenella uli (strain ATCC 49627 / DSM 7084 / CIP 109912 / JCM 12494 / VPI D76D-27C)
Subsystem of Path2Models BMID000000140596, a genome-scale metabolic model of Olsenella uli (strain ATCC 49627 / DSM 7084 / CIP 109912 / JCM 12494 / VPI D76D-27C). It holds 16 reactions and 20 genes.
The model assigns no subsystems; reactions are grouped by the KEGG pathway of their KEGG reaction, so a group may be only a fragment of its pathway. Arrows are two-way because the pipeline did not curate directions.

- H(+) + CMP + 3-(3-sn-phosphatidyl)-sn-glycerol 1-phosphate ⇌ a CDP-diacylglycerol + sn-glycerol 3-phosphate(2-) in the intracellular. CDP-diacylglycerol:sn-glycerol-3-phosphate 3-phosphatidyltransferase (EC 2.7.8.5), encoded by OLSU_RS04685 or pgsA or MetaCyc_GHMD_986_MONOMER. KEGG R01801.
- H(+) + diphosphate(3-) + a CDP-diacylglycerol ⇌ H(+) + a 1,2-diacylglycerol-3-phosphate + CTP(3-) in the intracellular. CTP:phosphatidate cytidyltransferase (EC 2.7.7.41), encoded by OLSU_RS04490 or MetaCyc_GHMD_921_MONOMER. KEGG R01799.
- H(+) + a 1,2-diacylglycerol-3-phosphate + ADP ⇌ ATP + 1,2-diacyl-sn-glycerol in the intracellular. ATP:1,2-diacylglycerol 3-phosphotransferase (EC 2.7.1.107), encoded by OLSU_RS04865 or MetaCyc_GHMD_796_MONOMER or MetaCyc_GHMD_830_MONOMER. KEGG R02240.
- 1,2-diacyl-sn-glycerol + phosphate ⇌ a 1,2-diacylglycerol-3-phosphate + H2O in the intracellular. 1,2-diacyl-sn-glycerol 3-phosphate phosphohydrolase (EC 3.1.3.4, 3.1.3.81), encoded by OLSU_RS04865. KEGG R02239.
- H(+) + a 1,2-diacylglycerol-3-phosphate + CDP ⇌ 1,2-diacyl-sn-glycerol + CTP(3-) in the intracellular. CTP:1,2-diacyl-sn-glycerol 3-phosphotransferase (EC 2.7.1.174), encoded by OLSU_RS04865. KEGG R09944.
- H(+) + a 1,2-diacyl-sn-glycero-3-phosphocholine + CMP ⇌ CDP-choline(1-) + 1,2-diacyl-sn-glycerol in the intracellular. CDP-choline:1,2-diacyl-sn-glycerol cholinephosphotransferase (EC 2.7.8.2), no gene assigned. KEGG R01321.
- H(+) + choline phosphate + CTP(3-) ⇌ H(+) + diphosphate(3-) + CDP-choline(1-) in the intracellular. CTP:choline-phosphate cytidylyltransferase (EC 2.7.7.15), no gene assigned. KEGG R01890.
- H(+) + diphosphate(3-) + CDP-glycerol(2-) ⇌ H(+) + CTP(3-) + sn-glycerol 3-phosphate(2-) in the intracellular. CTP:sn-glycerol-3-phosphate cytidylyltransferase (EC 2.7.7.39), encoded by tagD or MetaCyc_GHMD_620_MONOMER. KEGG R00856.
- CoA + 1-acyl-sn-glycerol 3-phosphate ⇌ acyl-CoA + sn-glycerol 3-phosphate(2-) in the intracellular. acyl-CoA:sn-glycerol-3-phosphate 1-O-acyltransferase (EC 2.3.1.15), encoded by OLSU_RS02125 or OLSU_RS04600 or plsX or MetaCyc_GHMD_438_MONOMER. KEGG R00851.
- a 1,2-diacylglycerol-3-phosphate + CoA ⇌ 1-acyl-sn-glycerol 3-phosphate + acyl-CoA in the intracellular. acyl-CoA:1-acyl-sn-glycerol-3-phosphate 2-O-acyltransferase (EC 2.3.1.51), encoded by MetaCyc_GHMD_940_MONOMER. KEGG R02241.
- H(+) + NADH(2-) + glycerone phosphate ⇌ sn-glycerol 3-phosphate(2-) + NAD(+) in the intracellular. sn-Glycerol-3-phosphate:NAD+ 2-oxidoreductase (EC 1.1.1.261, 1.1.1.8, 1.1.1.94), encoded by OLSU_RS04605. KEGG R00842.
- H(+) + NADPH + glycerone phosphate ⇌ NADP(+) + sn-glycerol 3-phosphate(2-) in the intracellular. sn-Glycerol-3-phosphate:NADP+ 2-oxidoreductase (EC 1.1.1.261, 1.1.1.94), encoded by OLSU_RS04605 or MetaCyc_GHMD_944_MONOMER. KEGG R00844.
- H(+) + sn-glycerol 3-phosphate(2-) + FAD ⇌ H(+) + FADH2 + glycerone phosphate in the intracellular. sn-Glycerol-3-phosphate:(acceptor) 2-oxidoreductase (EC 1.1.5.3, 1.1.99.5), encoded by OLSU_RS04645. KEGG R00848.
- H2O + 3-(3-sn-phosphatidyl)-sn-glycerol 1-phosphate ⇌ sn-glycerol 3-phosphate(2-) + phosphate in the intracellular. Phosphatidylglycerophosphate phosphohydrolase (EC 3.1.3.27), no gene assigned. KEGG R02029.
- H(+) + choline phosphate + ADP ⇌ ATP + choline in the intracellular. ATP:choline phosphotransferase (EC 2.7.1.32), encoded by MetaCyc_GHMD_603_MONOMER or MetaCyc_GHMD_612_MONOMER. KEGG R01021.
- H(+) + phosphoethanolamine + ADP ⇌ ethanolamine + ATP in the intracellular. ATP:ethanolamine O-phosphotransferase (EC 2.7.1.82), encoded by MetaCyc_GHMD_612_MONOMER. KEGG R01468.